KBase model GCF_000224085.1: One carbon pool by folate
Organism: Allomuricauda ruestringensis DSM 13258
8 reactions and 7 genes.
The model file names no subsystems; reactions are grouped by the subsystem or pathway that their identifiers have in BiGG, VMH, KEGG or MetaCyc, so a group may be only a fragment of its pathway.

- NADP + 5-Methyltetrahydrofolate <=> NADPH + H+ + 5-10-Methylenetetrahydrofolate in the cytosol. 5-methyltetrahydrofolate:NADP+ oxidoreductase (EC 1.5.1.20), encoded by MURRU_RS09705. KEGG R01224.
- NADP + 5-10-Methylenetetrahydrofolate <=> NADPH + 5-10-Methenyltetrahydrofolate in the cytosol. 5,10-methylenetetrahydrofolate:NADP+ oxidoreductase (EC 1.5.1.5), encoded by MURRU_RS03120. KEGG R01220.
- H2O + 5-10-Methenyltetrahydrofolate <=> H+ + 10-Formyltetrahydrofolate in the cytosol. 5,10-Methenyltetrahydrofolate 5-hydrolase(decyclizing) (EC 3.5.4.9), encoded by MURRU_RS05390 or MURRU_RS03120. KEGG R01655.
- ATP + Formate + Tetrahydrofolate <=> ADP + Phosphate + 10-Formyltetrahydrofolate in the cytosol. Formate:tetrahydrofolate ligase (ADP-forming) (EC 6.3.4.3), encoded by MURRU_RS05390. KEGG R00943.
- NAD + 5-Methyltetrahydrofolate <=> NADH + H+ + 5-10-Methylenetetrahydrofolate in the cytosol. 5-methyltetrahydrofolate:NAD+ oxidoreductase (EC 1.5.1.20), encoded by MURRU_RS09705. KEGG R07168.
- ATP + 5-Formyltetrahydrofolate => ADP + Phosphate + 5-10-Methenyltetrahydrofolate in the cytosol. 5-Formyltetrahydrofolate cyclo-ligase (ADP-forming) (EC 6.3.3.2), encoded by MURRU_RS05520. KEGG R02301.
- NADP + Tetrahydrofolate <=> NADPH + H+ + Dihydrofolate in the cytosol. 5,6,7,8-Tetrahydrofolate:NADP+ oxidoreductase (EC 1.5.1.3), encoded by MURRU_RS09515 and MURRU_RS05635 and MURRU_RS09975. KEGG R00939.
- NADP + Dihydrofolate <=> NADPH + H+ + Folate in the cytosol. Dihydrofolate:NADP+ oxidoreductase (EC 1.5.1.3), encoded by MURRU_RS09515 and MURRU_RS05635 and MURRU_RS09975. KEGG R02236.

Genes: MURRU_RS09705, MURRU_RS03120, MURRU_RS05390, MURRU_RS05520, MURRU_RS09515, MURRU_RS05635, MURRU_RS09975